# Cardiolipin Biosynthesis CL(i-15:0/19:0/i-20:0/a-21:0) (SMP0711057)

Organism: Rattus norvegicus
Category: Metabolite Pathway / Metabolic
Propagated by homology from SMP0245835

## Description
Cardiolipin (CL) is an important component of the inner mitochondrial membrane where it constitutes about 20% of the total lipid composition. It is essential for the optimal function of numerous enzymes that are involved in mitochondrial energy metabolism (Wikipedia). Cardiolipin biosynthesis occurs mainly in the mitochondria, but there also exists an alternative synthesis route for CDP-diacylglycerol that takes place in the endoplasmic reticulum. This second route may supplement this pathway. All membrane-localized enzymes are coloured dark green in the image. First, dihydroxyacetone phosphate (or glycerone phosphate) from glycolysis is used by the cytosolic enzyme glycerol-3-phosphate dehydrogenase [NAD(+)] to synthesize sn-glycerol 3-phosphate. Second, the mitochondrial outer membrane enzyme glycerol-3-phosphate acyltransferase esterifies an acyl-group to the sn-1 position of sn-glycerol 3-phosphate to form 1-acyl-sn-glycerol 3-phosphate (lysophosphatidic acid or LPA). Third, the enzyme 1-acyl-sn-glycerol-3-phosphate acyltransferase converts LPA into phosphatidic acid (PA or 1,2-diacyl-sn-glycerol 3-phosphate) by esterifying an acyl-group to the sn-2 position of the glycerol backbone. PA is then transferred to the inner mitochondrial membrane to continue cardiolipin synthesis. Fourth, magnesium-dependent phosphatidate cytidylyltransferase catalyzes the conversion of PA into CDP-diacylglycerol. Fifth, CDP-diacylglycerol--glycerol-3-phosphate 3-phosphatidyltransferase synthesizes phosphatidylglycerophosphate (PGP). Sixth, phosphatidylglycerophosphatase and protein-tyrosine phosphatase dephosphorylates PGP to form phosphatidylglycerol (PG). Last, cardiolipin synthase catalyzes the synthesis of cardiolipin by transferring a phosphatidyl group from a second CDP-diacylglycerol to PG. It requires a divalent metal cation cofactor.

## References
PMID 15057822, PMID 22673903, PMID 15489334, PMID 15632090